1348662.3 (emmamglass/PATHGENN): Pentose phosphate pathway
Organism: Corynebacterium argentoratense DSM 44202
15 reactions and 18 genes.
The model file names no subsystems; reactions are grouped by the subsystem or pathway that their identifiers have in BiGG, VMH, KEGG or MetaCyc, so a group may be only a fragment of its pathway.
Identifiers like salx:SALLE_v1c03860 are KEGG genes, often of other species, which seem to stand in for this genome's matching genes.

1. Phosphoglucomutase (rxn34262_c), EC 5.4.2.2, 5.4.2.7
   Ribose 1-phosphate <=> alpha-D-Ribose 5-phosphate  (cytosol)
   Genes: salx:SALLE_v1c03860 or caz:CARG_08245

2. Transketolase (rxn34273_c), EC 2.2.1.1
   D-Xylulose5-phosphate + alpha-D-Ribose 5-phosphate <=> Glyceraldehyde3-phosphate + Sedoheptulose7-phosphate  (cytosol)
   Genes: apv:Apar_0129 or caz:CARG_05080

3. 2-Deoxy-D-Ribose-5-Phosphate Acetaldehyde-Lyase (D-Glyceraldehyde-3-Phosphate-Forming) (rxn00784_c), EC 4.1.2.4
   deoxyribose-5-phosphate <=> Acetaldehyde + Glyceraldehyde3-phosphate  (cytosol)
   Genes: caz:CARG_00835

4. Transaldolase (rxn33318_c), EC 2.2.1.2
   Sedoheptulose7-phosphate + Glyceraldehyde3-phosphate <=> D-fructose-6-phosphate + D-Erythrose4-phosphate  (cytosol)
   Genes: caz:CARG_05085

5. D-Fructose 6-phosphate:D-glyceraldehyde-3-phosphate glycolaldehyde transferase (rxn27536_c), EC 2.2.1.1
   D-Xylulose5-phosphate + D-Erythrose4-phosphate <=> Glyceraldehyde3-phosphate + 6-O-phosphonato-beta-D-fructofuranose  (cytosol)
   Genes: apv:Apar_0129 or caz:CARG_05080

6. Ribokinase (rxn33469_c), EC 2.7.1.15
   D-Ribose + ATP <=> ADP + H+ + ribose-5-phosphate  (cytosol)
   Genes: pvl:AOB99_08105 or caz:CARG_07305

7. 5-phosphoribose isomerase (rxn38284_c), EC 5.3.1.6
   ribose-5-phosphate <=> D-Ribulose5-phosphate  (cytosol)
   Genes: caz:CARG_07610

8. Phosphogluconate Dehydrogenase (Decarboxylating) (rxn38009_c), EC 1.1.1.351, 1.1.1.44
   NADP + 6-Phospho-D-gluconate <=> NADPH + CO2 + D-Ribulose5-phosphate  (cytosol)
   Genes: caz:CARG_04600 or snu:SPNA45_01674

9. Erythrose-4-Phosphate Epimerase (rxn28146_c), EC 5.1.3.1
   D-Ribulose5-phosphate <=> D-Xylulose5-phosphate  (cytosol)
   Genes: caz:CARG_05160

10. 5-phosphoribose pyrophosphorylase (rxn38273_c), EC 2.7.6.1
   ATP + ribose-5-phosphate <=> AMP + H+ + PRPP  (cytosol)
   Genes: caz:CARG_03300

11. Deoxyribokinase (rxn01987_c), EC 2.7.1.15
   ADP + H+ + deoxyribose-5-phosphate <=> Thyminose + ATP  (cytosol)
   Genes: pvl:AOB99_08105 or caz:CARG_07305

12. 6-phosphoglucose dehydrogenase (rxn38115_c), EC 1.1.1.49
   beta-D-Glucose 6-phosphate + NADP <=> NADPH + H+ + 6-phospho-D-glucono-1-5-lactone  (cytosol)
   Genes: caz:CARG_05090

13. 6-Phosphogluconolactonase (rxn19018_c), EC 3.1.1.31
   6-phospho-D-glucono-1-5-lactone + H2O <=> 6-Phospho-D-gluconate + H+  (cytosol)
   Genes: cgv:CGLAU_06695

14. Gluconokinase (rxn34226_c), EC 2.7.1.12
   GLCN + ATP <=> ADP + H+ + 6-Phospho-D-gluconate  (cytosol)
   Genes: caz:CARG_08195

15. ATP:(R)-glycerate 2-phosphotransferase (rxn27876_c), EC 2.7.1.-, 2.7.1.165, 2.7.1.31
   ATP + Glycerate <=> ADP + H+ + 2-Phospho-D-glycerate  (cytosol)
   Genes: caz:CARG_06180 or caz:CARG_04785

Genes: cgv:CGLAU_06695, salx:SALLE_v1c03860, caz:CARG_08245, caz:CARG_07610, caz:CARG_04600, snu:SPNA45_01674, caz:CARG_00835, pvl:AOB99_08105, caz:CARG_07305, caz:CARG_05090, caz:CARG_05085, caz:CARG_08195, caz:CARG_06180, caz:CARG_04785, apv:Apar_0129, caz:CARG_05080, caz:CARG_03300, caz:CARG_05160